beta-Lactam resistance - Klebsiella pneumoniae subsp. pneumoniae KPNIH10
KEGG pathway kpc01501
Organism: Klebsiella pneumoniae subsp. pneumoniae KPNIH10 (Prokaryotes > Bacteria > Enterobacteria > Klebsiella)
Projected from a reference pathway through KEGG orthologs, so not all of it need apply to this organism.
Class: Human Diseases > Drug resistance: antimicrobial

The beta-lactam antibiotics are the most widely used group of antibiotics, which exert their effect by interfering with the structural crosslinking of peptidoglycans in bacterial cell walls. Over the past decades, a rapid increase in the number of beta-lactam-resistant clinical isolates is observed. Bacterial resistance to beta-lactam antibiotics can be achieved by any of the following strategies: producing inactivating enzymes called beta-lactamases, altering the beta-lactam targets of penicillin-binding proteins (PBPs), reducing transport of beta-lactams into the periplasmic space via changes in porins, and using the mechanisms for exclusion of beta-lactams by way of efflux pumps. Resistance may result from intrinsic properties of organisms, through gene mutations, and through plasmid- and transposon-specified genes.

Interactions and regulation (reference wiring, genes placed by orthology):
* KPNIH10_09215 [ompF] activates beta-Lactam antibiotics.
* beta-Lactam antibiotics inhibits mrcA, KPNIH10_07510 [mrdA]/KPNIH10_13775 [mrdA], KPNIH10_04065 [ftsI]/KPNIH10_16460 [ftsI] and the complex of KPNIH10_05940 [acrB] group (KPNIH10_05940 [acrB], KPNIH10_06975 [acrB], KPNIH10_25885 [acrB], KPNIH10_15030 [adeB]) + KPNIH10_05945 [acrA]/KPNIH10_06970 [acrA]/KPNIH10_25880 [acrA] + KPNIH10_22795 [tolC] group (KPNIH10_22795 [tolC], KPNIH10_11945 [oprM], KPNIH10_17760 [oprM], KPNIH10_25890 [oprM]).
* beta-Lactam antibiotics indirectly activates ampG and oppB group (oppB, oppD, KPNIH10_09420 [oppA], KPNIH10_11140 [oppA], KPNIH10_15720 [oppA], KPNIH10_15710 [oppC], KPNIH10_15700 [oppF]).
* oppB group indirectly activates KPNIH10_09905 [nagZ].
* ampG indirectly activates KPNIH10_09905 [nagZ].
* KPNIH10_18070 [ompC] activates beta-Lactam antibiotics.
* KPNIH10_15050 [adeS] indirectly activates KPNIH10_15030 [adeB].
* KPNIH10_27950 [blaTEM]/KPNIH10_12585 [blaSHV]/KPNIH10_27890 [blaKPC] inhibits beta-Lactam antibiotics.
* KPNIH10_15045 [adeR] indirectly activates KPNIH10_15030 [adeB].

Genes:
* KPNIH10_09215: membrane protein [K09476]
* KPNIH10_18070: membrane protein [K09475]
* ampG (KPNIH10_05690): muropeptide transporter [K08218]
* KPNIH10_09905: beta-hexosaminidase [K01207; EC 3.2.1.52]
* KPNIH10_09420: peptide ABC transporter substrate-binding protein [K15580]
* KPNIH10_11140: peptide ABC transporter substrate-binding protein [K15580]
* KPNIH10_15720: peptide ABC transporter substrate-binding protein [K15580]
* oppB (KPNIH10_15715): oligopeptide transporter permease [K15581]
* KPNIH10_15710: peptide ABC transporter permease [K15582]
* oppD (KPNIH10_15705): oligopeptide transporter ATP-binding component [K15583]
* KPNIH10_15700: peptide ABC transporter ATP-binding protein [K10823]
* KPNIH10_05945: multidrug transporter [K03585]
* KPNIH10_06970: RND transporter MFP subunit [K03585]
* KPNIH10_25880: acriflavine resistance protein E [K03585]
* KPNIH10_05940: multidrug transporter [K18138]
* KPNIH10_06975: multidrug RND transporter [K18138]
* KPNIH10_25885: multidrug transporter [K18138]
* KPNIH10_11945: transporter [K18139]
* KPNIH10_17760: multidrug resistance outer membrane protein MdtQ [K18139]
* KPNIH10_25890: multidrug transporter [K18139]
* KPNIH10_15050: histidine kinase [K18143; EC 2.7.13.3]
* KPNIH10_15045: chemotaxis protein CheY [K18144]
* KPNIH10_15030: acriflavine resistance protein B [K18146]
* KPNIH10_22795: membrane protein [K12340]
* mrcA (KPNIH10_24485): penicillin-binding protein 1A [K05366; EC 2.4.99.28, 3.4.16.4]
* KPNIH10_07510: penicillin-binding protein 2 [K05515; EC 3.4.16.4]
* KPNIH10_13775: penicillin-binding protein [K05515; EC 3.4.16.4]
* KPNIH10_04065: cell division protein FtsI [K03587; EC 3.4.16.4]
* KPNIH10_16460: peptidoglycan synthase [K03587; EC 3.4.16.4]
* KPNIH10_27950: beta-lactamase TEM [K18698; EC 3.5.2.6]
* KPNIH10_12585: beta-lactamase TEM [K18699; EC 3.5.2.6]
* KPNIH10_27890: beta-lactamase [K18768; EC 3.5.2.6]

Modules complete in this genome:
* Carbapenem resistance (M00851)
